Pathway: Cyanoamino acid metabolism - Synechococcus sp. JA-2-3B'a(2-13)
KEGG pathway cyb00460
Organism: Synechococcus sp. JA-2-3B'a(2-13) (Prokaryotes > Bacteria > Cyanobacteriota > Synechococcus)
Genes are placed on KEGG's reference pathway by orthology. The organism may not use every step.
Class: Metabolism > Metabolism of other amino acids

Reactions:
* L-Asparagine => L-Aspartate. L-Asparagine + H2O <=> L-Aspartate + Ammonia (R00485, EC 3.5.1.1). Catalysed by L-asparaginase: CYB_1038; L-asparaginase / beta-aspartyl-peptidase: CYB_2005.
* 3-Cyano-L-alanine => gamma-Glutamyl-beta-cyanoalanine. 3-Cyano-L-alanine + L-Glutamate <=> gamma-Glutamyl-beta-cyanoalanine + H2O (R03970, EC 2.3.2.2). Catalysed by gamma-glutamyltranspeptidase / glutathione hydrolase: ggt (CYB_2091).
* 3-Aminopropiononitrile => gamma-Glutamyl-beta-aminopropiononitrile. 3-Aminopropiononitrile + L-Glutamate <=> gamma-Glutamyl-beta-aminopropiononitrile + H2O (R03971, EC 2.3.2.2). Catalysed by gamma-glutamyltranspeptidase / glutathione hydrolase: ggt.
* Dhurrin => (S)-4-Hydroxymandelonitrile. Dhurrin + H2O <=> (S)-4-Hydroxymandelonitrile + beta-D-Glucose (R10035, EC 3.2.1.21). Catalysed by beta-glucosidase: CYB_0668.
* Glycine <=> L-Serine. 5,10-Methylenetetrahydrofolate + Glycine + H2O <=> Tetrahydrofolate + L-Serine (R00945, EC 2.1.2.1). Catalysed by glycine hydroxymethyltransferase: glyA (CYB_2810).
* Prunasin => Mandelonitrile. Prunasin + H2O <=> Mandelonitrile + D-Glucose (R02558, EC 3.2.1.21). Catalysed by beta-glucosidase: CYB_0668.
* Amygdalin => Prunasin. Prunasin + D-Glucose <=> Amygdalin + H2O (R02985, EC 3.2.1.21). Catalysed by beta-glucosidase: CYB_0668.
* Lotaustralin => (2R)-2-Hydroxy-2-methylbutanenitrile. Lotaustralin + H2O <=> (2R)-2-Hydroxy-2-methylbutanenitrile + beta-D-Glucose (R10039, EC 3.2.1.21). Catalysed by beta-glucosidase: CYB_0668.
* Linamarin => Acetone cyanohydrin. Linamarin + H2O <=> Acetone cyanohydrin + beta-D-Glucose (R10040, EC 3.2.1.21). Catalysed by beta-glucosidase: CYB_0668.
